Transport of unknown mechanism in an organism or community that the file does not name
Subsystem of 1350 (emmaatlls/git_repository_emma), a genome-scale metabolic model of an organism or community that the file does not name. It holds 1 reaction.
The model file names no subsystems; reactions are grouped by the subsystem or pathway that their identifiers have in BiGG, VMH, KEGG or MetaCyc, so a group may be only a fragment of its pathway.

Boundary reactions, cytosol, both ways: Biotin.